# Nucleotide excision repair - Escherichia coli NA114 (UPEC)
KEGG pathway ena03420
Organism: Escherichia coli NA114 (UPEC) (Prokaryotes > Bacteria > Enterobacteria > Escherichia)
Derived from the reference map by orthology, which does not show that the pathway is active here.
Class: Genetic Information Processing > Replication and repair

[Genes]
* ECNA114_1172: Transcription-repair coupling factor [K03723; EC 5.6.2.4]
* uvrA (ECNA114_4230): Excinuclease ABC subunit [K03701]
* uvrB (ECNA114_0711): Excinuclease ABC subunit [K03702]
* uvrC (ECNA114_2004): Excinuclease ABC subunit [K03703]
